Cardiolipin Biosynthesis CL(20:3(11Z,14Z,17Z)/14:0/16:1(9Z)/22:5(7Z,10Z,13Z,16Z,19Z)) (SMP0229025)

Organism: Homo sapiens
Category: Metabolite Pathway / Metabolic

Summary
Cardiolipin (CL) is an important component of the inner mitochondrial membrane where it constitutes about 20% of the total lipid composition. It is essential for the optimal function of numerous enzymes that are involved in mitochondrial energy metabolism (Wikipedia). Cardiolipin biosynthesis occurs mainly in the mitochondria, but there also exists an alternative synthesis route for CDP-diacylglycerol that takes place in the endoplasmic reticulum. This second route may supplement this pathway. All membrane-localized enzymes are coloured dark green in the image. First, dihydroxyacetone phosphate (or glycerone phosphate) from glycolysis is used by the cytosolic enzyme glycerol-3-phosphate dehydrogenase [NAD(+)] to synthesize sn-glycerol 3-phosphate. Second, the mitochondrial outer membrane enzyme glycerol-3-phosphate acyltransferase esterifies an acyl-group to the sn-1 position of sn-glycerol 3-phosphate to form 1-acyl-sn-glycerol 3-phosphate (lysophosphatidic acid or LPA). Third, the enzyme 1-acyl-sn-glycerol-3-phosphate acyltransferase converts LPA into phosphatidic acid (PA or 1,2-diacyl-sn-glycerol 3-phosphate) by esterifying an acyl-group to the sn-2 position of the glycerol backbone. PA is then transferred to the inner mitochondrial membrane to continue cardiolipin synthesis. Fourth, magnesium-dependent phosphatidate cytidylyltransferase catalyzes the conversion of PA into CDP-diacylglycerol. Fifth, CDP-diacylglycerol--glycerol-3-phosphate 3-phosphatidyltransferase synthesizes phosphatidylglycerophosphate (PGP). Sixth, phosphatidylglycerophosphatase and protein-tyrosine phosphatase dephosphorylates PGP to form phosphatidylglycerol (PG). Last, cardiolipin synthase catalyzes the synthesis of cardiolipin by transferring a phosphatidyl group from a second CDP-diacylglycerol to PG. It requires a divalent metal cation cofactor.

Proteins
Glycerol-3-phosphate dehydrogenase [NAD(+)], cytoplasmic (GPD1, P21695); 1-Acyl-sn-glycerol-3-phosphate acyltransferase epsilon (AGPAT5, Q9NUQ2); Phosphatidate cytidylyltransferase 2 (CDS2, O95674); CDP-diacylglycerol--glycerol-3-phosphate 3-phosphatidyltransferase, mitochondrial (PGS1, Q32NB8); Phosphatidylglycerophosphatase and protein-tyrosine phosphatase 1 (PTPMT1, Q8WUK0); Cardiolipin synthase (CRLS1, Q9UJA2); Glycerol-3-phosphate acyltransferase

Genes in the diagram
GPAM

Metabolites
CDP-DG(16:1(9Z)/22:5(7Z,10Z,13Z,16Z,19Z)); Coenzyme A; Cytidine monophosphate; Cytidine triphosphate; Dihydroxyacetone phosphate; Eicosatrienoyl-CoA; Glycerol 3-phosphate; Hydrogen Ion; NAD; NADH; PG(16:0/16:0); Phosphate; Pyrophosphate; Tetradecanoyl-CoA ; Water

Reactions among these elements
1. Dihydroxyacetone phosphate + NADH => Glycerol 3-phosphate + NAD; catalysed by Glycerol-3-phosphate dehydrogenase [NAD(+)], cytoplasmic (GPD1)

References
PMID 16678169, PMID 21173190, PMID 22409430, PMID 16460752, PMID 24549054, PMID 7772607, PMID 14702039, PMID 17974005